One subsystem of SRR9206027.asm1 (Gibbons-Lab/2021_microbiome_course_data), a genome-scale metabolic model of an organism or community that the file does not name: 9 reactions and 8 genes.
The model file names no subsystems; reactions are grouped by the subsystem or pathway that their identifiers have in BiGG, VMH, KEGG or MetaCyc, so a group may be only a fragment of its pathway.

1. Aldehyde dehydrogenase  aminoacetaldehyde  NAD
   Aminoacetaldehyde C2H5NO + H2O + Nicotinamide adenine dinucleotide → Glycine + 2 H+ + Nicotinamide adenine dinucleotide - reduced  (cytosol)

2. Arabinose reductase, EC 1.1.1.2, 1.1.1.21
   L-Arabinose + H+ + Nicotinamide adenine dinucleotide phosphate - reduced ⇌ L Arabinitol + Nicotinamide adenine dinucleotide phosphate  (cytosol)
   Genes: k141_99_5

3. Glyoxalate carboligase, EC 4.1.1.47
   2 Glyoxylate + H+ → 2 Hydroxy 3 oxopropanoate + CO2  (cytosol)
   Genes: k141_144_4

4. 2 hydroxy 3 oxopropionate reductase  NAD, EC 1.1.1.60
   (R)-Glycerate + Nicotinamide adenine dinucleotide ⇌ 2 Hydroxy 3 oxopropanoate + H+ + Nicotinamide adenine dinucleotide - reduced  (cytosol)

5. Gluconokinase, EC 2.7.1.12
   ATP + D Gluconate ⇌ 6-Phospho-D-gluconate + ADP + H+  (cytosol)
   Genes: k141_118_176

6. Inositol catabolic reactions  lumped
   2-Inosose + ATP → ADP + Dihydroxyacetone phosphate + 2 H+ + Malonate semialdehyde  (cytosol)
   Genes: k141_131_60 and k141_144_4 and k141_19_23

7. Alpha N arabinofuranosidase
   Alpha L Arabinan + 3 H2O → 3 L-Arabinose  (extracellular space)
   Genes: k141_28_90

8. B phosphoglucomutase, EC 5.4.2.6
   Beta D glucose 6 phosphate ⇌ Beta D Glucose 1 phosphate  (cytosol)
   Genes: k141_39_59

9. Succinate dehydrogenase
   Flavin adenine dinucleotide reduced [cytosol] + 2 H+ [extracellular space] + Menaquinone 7 [cytosol] → Flavin adenine dinucleotide oxidized [cytosol] + 2 H+ [cytosol] + Menaquinol 7 [cytosol]
   Genes: k141_54_65

Genes: k141_99_5, k141_144_4, k141_118_176, k141_131_60, k141_19_23, k141_28_90, k141_39_59, k141_54_65

Subsystem: Carbohydrates and related molecules